lane821s003042_shovill (franciscozorrilla/soil_auxo), a genome-scale metabolic model of an organism or community that the file does not name: subsystems with one or two reactions
The model file names no subsystems; reactions are grouped by the subsystem or pathway that their identifiers have in BiGG, VMH, KEGG or MetaCyc, so a group may be only a fragment of its pathway.

Ubiquinone and other terpenoid-quinone biosynthesis
- 2-Oxoglutarate + H+ + Isochorismate <=> 2-Succinyl-6-hydroxy-2,4-cyclohexadiene-1-carboxylate + CO2 + Pyruvate in the cytosol. 2 succinyl 6 hydroxy 2 4 cyclohexadiene 1 carboxylate synthase (EC 2.2.1.9, 2.5.1.64, 4.1.1.71, 4.1.3.-, 4.2.99.20), encoded by contig00004_247.
- 2-Demethylmenaquinol 8 + S-Adenosyl-L-methionine => S-Adenosyl-L-homocysteine + 3 H+ + Menaquinone 8 in the cytosol. AMMQLT8_2, no gene assigned.

Alanine, aspartate and glutamate metabolism
- 2-Oxoglutarate + Beta-Alanine <=> L-Glutamate + Malonate semialdehyde in the cytosol. 3-Aminopropanoate 2-oxoglutarate aminotransferase, no gene assigned.
- 4-Aminobutanoate + Glyoxylate => Glycine + Succinic semialdehyde in the cytosol. A4GA, no gene assigned.

PHAs Metabolism
- (R)-3-Hydroxyoctanoyl-[acyl-carrier protein] + CoA <=> Acyl carrier protein + (R)-Hydroxyoctanoyl-CoA in the cytosol. 3 Hydroxyacyl ACPCoA Transacylase, no gene assigned.
- 3-Oxooctanoyl-CoA + H+ + NADPH <=> (R)-Hydroxyoctanoyl-CoA + NADP+ in the cytosol. 3R  3 Hydroxyacyl CoANADP oxidoreductase (EC 1.1.1.36), no gene assigned.

Aromatic Compounds Degradation, B Ketoadipate pathway
- 3-Oxoadipate + Succinyl-CoA => 3-Oxoadipyl-CoA + Succinate in the cytosol. 3-oxoadipate CoA-transferase (EC 2.8.3.6), encoded by contig00001_1469 and contig00001_1470.

Benzoate degradation
- CoA + 3-Oxoadipyl-CoA => Acetyl-CoA + Succinyl-CoA in the cytosol. 3-oxoadipyl-CoA thiolase (EC 2.3.1.16, 2.3.1.174), no gene assigned.

Urea cycle and metabolism of amino groups
- 4-Aminobutanal + H2O + NADP+ <=> 4-Aminobutanoate + 2 H+ + NADPH in the cytosol. 4-Aminobutyraldehyde:NAD+ oxidoreductase (EC 1.2.1.3), no gene assigned.

Cofactor and Prosthetic Group Biosynthesis, Thiamine Metabolism
- 4-Hydroxy-benzyl alcohol + NAD+ <=> 4-Hydroxybenzaldehyde + H+ + NADH in the cytosol. 4 hydroxy benzyl alcohol dehydrogenase, no gene assigned.

Alternate Carbon, Butanediol Metabolism
- R Acetoin + CoA + NAD+ => Acetaldehyde + Acetyl-CoA + H+ + NADH in the cytosol. Acetoin dehydrogenase, encoded by contig00004_83 or (contig00001_288 and contig00001_289 and contig00001_290).

Vitamins & Cofactor Biosynthesis
- Adenosyl cobinamide + H2O <=> Adenosyl-cobyric acid + 1-Aminopropan-2-ol in the cytosol. MNXR85327 (EC 3.5.1.90), no gene assigned.

Nucleotides
- ADPglucose + H2O => AMP + D-Glucose 1-phosphate + 2 H+ in the cytosol. ADPglucose diphosphatase (EC 3.6.1.13, 3.6.1.21, 3.6.1.9), no gene assigned.
- ATP + H+ + Sulfate => Adenosine 5'-phosphosulfate + Diphosphate in the cytosol. Sulfate adenylyltransferase (EC 2.7.7.4), encoded by contig00001_1229.

Purine metabolism (De novo)
- 5-amino-1-(5-phospho-D-ribosyl)imidazole + ATP + CO2 + H2O => 5-amino-1-(5-phospho-D-ribosyl)imidazole-4-carboxylate + ADP + 2 H+ + Phosphate in the cytosol. Phosphoribosylaminoimidazole carboxylase  ATP dependent, encoded by contig00007_3 and contig00007_4.

1 2 Propanediol Catabolism
- H+ + NADH + Propanal <=> NAD+ + 1-Propanol in the cytosol. Alcohol dehydrogenase Propanal (EC 1.1.1.1, 1.1.1.2, 1.1.1.202, 1.1.1.21, 1.1.1.51), encoded by contig00001_1072 or contig00007_64.

Redox Metabolism
- Formaldehyde + H2O + NAD+ => Formate + 2 H+ + NADH in the cytosol. Aldehyde dehydrogenase  formaldehyde  NAD (EC 1.2.1.46), encoded by contig00001_1929 or contig00001_2321 or contig00004_86.

Lysine degradation
- H2O + (S)-Methylmalonate semialdehyde + NAD+ <=> 2 H+ + Methylmalonate + NADH in the cytosol. ALDH_1, no gene assigned.
- Glutaryl-CoA mitochondria <=> Crotonoyl-CoA + CO2 + H+ in the cytosol. GCDH, no gene assigned.

Phenylalanine, tyrosine and tryptophan biosynthesis
- Chorismate + Ammonium => Anthranilate + H2O + H+ + Pyruvate in the cytosol. Anthranilate synthase 2 (EC 4.1.3.27), encoded by contig00001_1812 and contig00001_1813.

Sulfur metabolism
- Adenosine 5'-phosphosulfate + Reduced thioredoxin => AMP + 2 H+ + Sulfite + Oxidized thioredoxin in the cytosol. Adenosine 5'-phosphosulfate reductase; (EC 1.8.4.10), encoded by contig00001_1230.
- Oxidized glutathione + Hydrogen sulfide + Sulfite => 2 Reduced glutathione + Thiosulfate in the cytosol. Thiosulfate Reductase (EC 2.8.1.3), no gene assigned.

ATP-driven transport
- L-Arginine [extracellular space] + ATP [cytosol] + H2O [cytosol] => ADP [cytosol] + L-Arginine [cytosol] + H+ [cytosol] + Phosphate [cytosol]. L-arginine transport via ABC system (EC 3.6.3.21), encoded by contig00001_754 and contig00001_755 and contig00001_756.
- ATP [cytosol] + H2O [cytosol] + L-Threonine [extracellular space] => ADP [cytosol] + H+ [cytosol] + Phosphate [cytosol] + L-Threonine [cytosol]. L-threonine transport via ABC system, encoded by contig00001_511 and contig00001_513 and contig00001_514 and contig00001_515 and contig00001_516.

arsenate detoxification II
- Arsenate + Reduced thioredoxin + 2 H+ => Arsenite + H2O + Oxidized thioredoxin in the cytosol. Arsenate reductase (thioredoxin) (EC 1.20.4.1, 1.20.4.4), encoded by contig00004_59.

ROS Detoxification
- 2 Hydrogen peroxide => 2 H2O + O2 in the cytosol. Catalase (EC 1.11.1.21, 1.11.1.6), encoded by contig00002_44 or contig00002_536 or contig00003_164.
- 2 H+ + 2 Superoxide anion => Hydrogen peroxide + O2 in the cytosol. Superoxide dismutase (EC 1.15.1.1), encoded by contig00001_656 or contig00001_819.

Other Amino Acid Metabolism
- Choline + NAD+ => Betaine aldehyde + H+ + NADH in the cytosol. Choline dehydrogenase (EC 1.1.1.1), encoded by contig00001_1072.

Other function
- Choline + FAD => Betaine aldehyde + FADH2 in the cytosol. Choline dehydrogenase  FAD dependent (EC 1.1.99.1), encoded by contig00001_1072.

Sulfite metabolism
- Hydrogen cyanide + Thiosulfate => H+ + Sulfite + Thiocyanate in the cytosol. Cyanide sulfurtransferase (EC 2.8.1.1), encoded by contig00001_693.

Polyprenyl Metabolism
- Farnesyl diphosphate + 7 Isopentenyl diphosphate => (E,E,E,E,E,E,E,Z,Z) Decaprenyl diphosphate + 7 Diphosphate in the cytosol. DCPDPS, no gene assigned.
- (E,E,E,E,E,E,E,Z,Z) Decaprenyl diphosphate + Isopentenyl diphosphate + H+ => Diphosphate + Undecaprenyl diphosphate in the cytosol. UDPDPS2, no gene assigned.

Folate biosynthesis
- Dihydroneopterin => 2 Amino 4 hydroxy 6 hydroxymethyl 7 8 dihydropteridine + Glycolaldehyde in the cytosol. Dihydroneopterin aldolase, encoded by contig00009_5.
- 2 Amino 4 hydroxy 6 hydroxymethyl 7 8 dihydropteridine + 4-Aminobenzoate => Dihydropteroate + H2O in the cytosol. Dihydropteroate synthase, encoded by contig00009_6.

Riboflavin metabolism
- GTP + 3 H2O => 2 5 Diamino 6 hydroxy 4 5 phosphoribosylamino pyrimidine + Formate + 2 H+ + Diphosphate in the cytosol. GTP cyclohydrolase II, encoded by contig00002_105 or contig00003_243.
- 2 5 Diamino 6 hydroxy 4 5 phosphoribosylamino pyrimidine + H2O + H+ => 5-Amino-6-(5'-phosphoribosylamino)uracil + Ammonium in the cytosol. Diaminohydroxyphosphoribosylaminopyrimidine deaminase, encoded by contig00002_104.

Fatty Acid Metabolism
- 3 H+ + Malonyl CoA + 2 NADPH + Octanoate (n-C8:0) => CO2 + CoA + Decanoate (n-C10:0) + H2O + 2 NADP+ in the cytosol. Fatty acid synthase  n C100 (EC 2.3.1.85), no gene assigned.
- Decanoate (n-C10:0) + 3 H+ + Malonyl CoA + 2 NADPH => CO2 + CoA + Dodecanoate (n-C12:0) + H2O + 2 NADP+ in the cytosol. Fatty acid synthase  n C120 (EC 2.3.1.85), no gene assigned.

Fructose and mannose metabolism
- D-Fructose 1-phosphate <=> Dihydroxyacetone phosphate + D-Glyceraldehyde in the cytosol. D Fructose 1 phosphate D glyceraldehyde 3 phosphate lyase (EC 4.1.2.13), encoded by contig00001_1415 or contig00002_420.
- NAD+ + D-Sorbitol => D-Fructose + H+ + NADH in the cytosol. D sorbitol dehydrogenase  D fructose producing (EC 1.1.1.14, 1.1.1.15), no gene assigned.

Methane metabolism
- Formate + NAD+ => CO2 + NADH in the cytosol. Formate dehydrogenase (EC 1.2.1.2), encoded by (contig00001_1189 and contig00002_202) or (contig00002_202 and contig00002_204) or (contig00002_202 and contig00003_251).

Iron uptake and metabolism
- Iron (Fe3+) + Pyoverdine P putida specific <=> Ferrypyoverdine P putida KT2440 specific in the extracellular space. Ferripyoverdine complex formation  P putida KT2440 specific, spontaneous (no gene).

TCA cycle
- Fumarate + Menaquinol 6 => Menaquinone 6 + Succinate in the cytosol. FRD5 (EC 1.3.99.1), no gene assigned.
- ATP + Bicarbonate + Pyruvate => ADP + H+ + Oxaloacetate + Phosphate in the cytosol. Pyruvate carboxylase (EC 6.4.1.1), encoded by contig00001_1050 or contig00001_1051 or contig00001_1794.

Galactose metabolism
- Beta D-Galactose => D-Galactose in the cytosol. Aldose 1-epimerase (galactose) (EC 5.1.3.3), encoded by contig00001_1980.

One carbon pool by folate
- S Aminomethyldihydrolipoylprotein CH6NS2X + 5,6,7,8-Tetrahydrofolate => Dihydrolipolprotein H2S2X + 5,10-Methylenetetrahydrofolate + Ammonium in the cytosol. Glycine cleavage complex (EC 2.1.2.10), encoded by contig00001_690.

Vitamin B12 and protoheme metabolism
- Adenosyl cobinamide + GTP <=> Adenosyl cobinamide phosphate + GDP + H+ in the cytosol. GDOCBIK, no gene assigned.

Glyoxylate and dicarboxylate metabolism
- Glyoxylate + H2O + NAD+ => 2 H+ + NADH + Oxalate in the cytosol. Glyoxylate oxidase, encoded by contig00001_1929 or contig00001_2321 or contig00004_86.
- Glyoxylate + L-Serine <=> Glycine + Hydroxypyruvate in the cytosol. Serine-glyoxilate aminotransferase (EC 2.6.1.45), no gene assigned.

Calvin cycle/Pentose phosphate pathway
- (R)-S-Lactoylglutathione <=> Reduced glutathione + Methylglyoxal in the cytosol. Glyoxalase I; Ni-dependent (EC 4.4.1.5), encoded by contig00002_31.

Glutathione metabolism
- 2 Reduced glutathione + Hydrogen peroxide => Oxidized glutathione + 2 H2O in the extracellular space. Glutathione peroxidase (EC 1.11.1.9), encoded by contig00001_963.

Carbohydrate Metabolism
- Alpha D-glucose <=> D-Glucose in the cytosol. Aldose 1-epimerase (EC 5.1.3.3), encoded by contig00001_1980.

Tyrosine metabolism
- 2-Hydroxyhepta-2-4-dienedioate <=> 2-Oxohept-3-ene-1,7-dioate in the cytosol. 2-hydroxyhepta-2,4-diene-1,7-dioate isomerase, encoded by contig00001_2042.
- 2-Oxohept-3-ene-1,7-dioate + H2O => 2,4-Dihydroxyhept-2-enedioate in the cytosol. 2-oxo-hept-3-ene-1,7-dioate hydratase (EC 4.2.1.-), encoded by contig00010_21.

Terpenoid backbone biosynthesis
- Hydroxymethylglutaryl CoA => Acetoacetate + Acetyl-CoA in the cytosol. Hydroxymethylglutaryl-CoA lyase (EC 4.1.3.4), encoded by contig00001_1052.

ICIT transport
- H+ [extracellular space] + Isocitrate [extracellular space] => H+ [cytosol] + Isocitrate [cytosol]. Isocitrate transport inout via proton symport, encoded by contig00001_2215.

Stickland Reaction
- ADP + Propanoyl phosphate <=> ATP + Isovalerate in the cytosol. IPPT, no gene assigned.
- Glycine betaine + Phosphate + Reduced thioredoxin + H+ => Acetyl phosphate + H2O + Trimethylamine + Oxidized thioredoxin in the cytosol. SR5, no gene assigned.

Fatty acid elongation
- Acetyl-CoA + 20 H+ + 7 Malonyl CoA + 14 NADPH => 7 CO2 + 8 CoA + 6 H2O + Hexadecanoate (n-C16:0) + 14 NADP+ in the cytosol. B-ketoacyl synthetase (palmitate, n-C16:0) (EC 2.3.1.41, 2.3.1.85), encoded by (contig00001_1696 and contig00001_1697 and contig00001_2010 and contig00001_2031) or (contig00001_1696 and contig00001_1697 and contig00001_2031 and contig00002_368 and contig00003_24).

Channel-type facilitator
- H+ [extracellular space] + Potassium [cytosol] => H+ [cytosol] + Potassium [extracellular space]. Potassium transport out via proton antiport, encoded by contig00002_100 or contig00002_94 or contig00002_95 or contig00002_96 or contig00002_97 or contig00002_99.

Starch and sucrose metabolism
- H2O + Maltose 6'-phosphate <=> D-Glucose 6-phosphate + D-Glucose in the cytosol. Maltose 6  phosphate glucosidase (EC 3.2.1.122), no gene assigned.
- H2O + Maltose => 2 D-Glucose in the cytosol. Alpha glucosidase (EC 3.2.1.20), encoded by contig00002_176.

Alternate Carbon
- D-Mannose <=> D-Glucose in the cytosol. Manose epimerase, no gene assigned.

Cysteine and methionine metabolism
- L-Methionine <=> D-Methionine in the cytosol. METRR, no gene assigned.

Inositol phosphate metabolism
- D-Glucose 6-phosphate => 1D-myo-Inositol 1-phosphate in the cytosol. Myo Inositol 1 phosphate synthase (EC 5.5.1.4), no gene assigned.

Nicotinate and nicotinamide metabolism
- H+ + Nicotinate + 5-Phospho-alpha-D-ribose 1-diphosphate <=> Nicotinate D-ribonucleotide + Diphosphate in the cytosol. NAPRTase (rev) (EC 2.4.2.11), encoded by contig00001_1058.

Respiratory chain
- 3 H+ [cytosol] + Menaquinone 6 [cytosol] + NADPH [cytosol] => 2 H+ [extracellular space] + Menaquinol 6 [cytosol] + NADP+ [cytosol]. NDH 1, encoded by contig00002_382 and contig00002_385 and contig00002_387 and contig00002_389.

NO3 transport
- Nitrate [extracellular space] <=> Nitrate [cytosol]. Nitrate transport, extracellular, no gene assigned.

Biomass and maintenance functions
- ATP + H2O => ADP + H+ + Phosphate in the cytosol. Nucleoside-triphosphatase (ATP) (EC 3.6.1.15, 3.6.1.3, 3.6.1.5, 3.6.1.8, 3.6.3.1, 3.6.3.10, 3.6.3.11, 3.6.3.12, 3.6.3.14, 3.6.3.15, 3.6.3.16, 3.6.3.17, 3.6.3.18, 3.6.3.19, 3.6.3.2, 3.6.3.20, 3.6.3.21, 3.6.3.22, 3.6.3.23, 3.6.3.24, 3.6.3.25, 3.6.3.26, 3.6.3.27, 3.6.3.28, 3.6.3.29, 3.6.3.3, 3.6.3.30, 3.6.3.31, 3.6.3.32, 3.6.3.33, 3.6.3.34, 3.6.3.35, 3.6.3.36, 3.6.3.37, 3.6.3.38, 3.6.3.39, 3.6.3.4, 3.6.3.40, 3.6.3.41, 3.6.3.42, 3.6.3.43, 3.6.3.44, 3.6.3.46, 3.6.3.47, 3.6.3.48, 3.6.3.49, 3.6.3.5, 3.6.3.50, 3.6.3.51, 3.6.3.52, 3.6.3.53, 3.6.3.54, 3.6.3.6, 3.6.3.7, 3.6.3.8, 3.6.3.9, 3.6.4.1, 3.6.4.10, 3.6.4.11, 3.6.4.12, 3.6.4.13, 3.6.4.2, 3.6.4.3, 3.6.4.4, 3.6.4.5, 3.6.4.6, 3.6.4.7, 3.6.4.8, 3.6.4.9), encoded by contig00001_1709 or contig00001_609.
- ATP + H2O => ADP + H+ + Phosphate in the cytosol. ATP maintenance requirement (EC 3.6.1.15, 3.6.1.3, 3.6.1.5), no gene assigned.

Aromatic Acid Breakdown
- 5-Carboxy-2-oxohept-3-enedioate + H+ => 2-Hydroxyhepta-2-4-dienedioate + CO2 in the cytosol. OPET decarboxylase, encoded by contig00001_2042.

Photorespiration/Glyoxylate Degredation
- H+ + Oxalate => CO2 + Formate in the cytosol. Oxalate decarboxylase (EC 4.1.1.2), encoded by contig00001_1158 or contig00010_23.

Porphyrin and chlorophyll metabolism
- Dihydrosirohydrochlorin + NADP+ => H+ + NADPH + Sirohydrochlorin in the cytosol. PC2DHG, no gene assigned.

NAD Metabolism
- Phosphate + N Ribosylnicotinamide <=> H+ + Nicotinamide + Alpha-D-Ribose 1-phosphate in the cytosol. Purine nucleoside phosphorylase (EC 2.4.2.1), encoded by contig00001_1006 or contig00001_799.

Translation
- Alpha-D-Ribose 5-phosphate + Uracil => H2O + Pseudouridine 5 phosphate in the cytosol. Pseudouridylate synthase, encoded by contig00001_1735.

Cofactor and Prosthetic Group Metabolism
- ATP + Pyridoxal => ADP + Pyridoxal 5'-phosphate + H+ in the cytosol. Pyridoxal kinase, no gene assigned.
- Hydrogen peroxide + Reduced thioredoxin => 2 H2O + Oxidized thioredoxin in the cytosol. Hydrogen peroxide reductase (thioredoxin) (EC 1.11.1.15, 1.11.1.16), encoded by contig00003_6 or (contig00001_2275 and contig00003_6) or (contig00001_277 and contig00001_820) or (contig00001_5 and contig00003_6).

Glycogen and sucrose metabolism
- H2O + Sucrose 6-phosphate => Phosphate + Sucrose in the cytosol. Sucrose-phosphate phosphatase (EC 3.1.3.24), no gene assigned.

Oxidoreduction of electron transfer metabolites
- H+ + NADPH + Succinyl-CoA <=> CoA + NADP+ + Succinic semialdehyde in the cytosol. Succinyl-coA reductase (NADPH) (EC 1.2.1.76), encoded by contig00003_269.

Thiamine metabolism
- H2O + Thiamin => 4-Amino-5-hydroxymethyl-2-methylpyrimidine + 4-Methyl-5-(2-hydroxyethyl)-thiazole + H+ in the cytosol. Thiaminase (EC 3.5.99.2), encoded by contig00001_1923.

Tryptophan metabolism
- 2-Oxoglutarate + L-Tryptophan <=> L-Glutamate + Indolepyruvate in the cytosol. Tryptophan transaminase (EC 2.6.1.27), encoded by contig00004_229.

Aminosugar metabolism
- H2O + UDP-N-acetyl-D-glucosamine <=> N-Acetyl-D-mannosamine + H+ + UDP in the cytosol. UDP-N-acetyl-D-glucosamine 2-epimerase (Hydrolysis) (EC 3.2.1.183, 5.1.3.14, 5.1.3.7), encoded by contig00002_401.
- UDP-N-acetyl-D-glucosamine <=> UDP-N-acetyl-D-galactosamine in the cytosol. UDP-N-acetylglucosamine 4-epimerase (EC 5.1.3.2, 5.1.3.7), encoded by contig00001_526.

UREA CYCLE
- H2O + 2 H+ + Urea => CO2 + 2 Ammonium in the cytosol. Urease (EC 3.5.1.5), encoded by (contig00001_2133 and contig00001_2137) or (contig00001_2136 and contig00001_2138) or (contig00001_2136 and contig00001_2137 and contig00001_2138).

Xylan Metabolism
- H2O + Xylan (8 backbone units, 2 glcur side chain) => 2 Xylan (4 backbone units, 1 glcur side chain) in the extracellular space. Xylanase (endo-acting) (extracellular), encoded by contig00010_24.